Biosynthesis of nucleotide sugars - Cyclonatronum proteinivorum
KEGG pathway cprv01250
Organism: Cyclonatronum proteinivorum (Prokaryotes > Bacteria > Balneolota > Cyclonatronum)
The steps and any description are KEGG's general ones. This genome's genes are matched to them by orthology.
Class: Pathway map

[dTDP-L-Rha biosynthesis, Glc-1P => dTDP-L-Rha (module M00793, complete in this genome)]
(1) D-Glucose 1-phosphate => dTDP-glucose. dTTP + D-Glucose 1-phosphate <=> Diphosphate + dTDP-glucose (R02328, EC 2.7.7.24). Catalysed by glucose-1-phosphate thymidylyltransferase: CYPRO_0916, CYPRO_2409.
(2) dTDP-glucose => dTDP-4-oxo-6-deoxy-D-glucose. dTDP-glucose <=> dTDP-4-oxo-6-deoxy-D-glucose + H2O (R06513, EC 4.2.1.46). Catalysed by dTDP-glucose 4,6-dehydratase: CYPRO_1782, CYPRO_2410.
(3) dTDP-4-oxo-6-deoxy-D-glucose <=> dTDP-4-dehydro-beta-L-rhamnose (R06514, EC 5.1.3.13). Catalysed by dTDP-4-dehydrorhamnose 3,5-epimerase: CYPRO_1781.
(4) dTDP-4-dehydro-beta-L-rhamnose => dTDP-L-rhamnose. dTDP-L-rhamnose + NADP+ <=> dTDP-4-dehydro-beta-L-rhamnose + NADPH + H+ (R02777, EC 1.1.1.133). Catalysed by dTDP-4-dehydrorhamnose reductase: CYPRO_1780.

[GDP-Man biosynthesis, Fru-6P => GDP-Man (module M01000, complete in this genome)]
(1) D-Fructose 6-phosphate <=> D-Mannose 6-phosphate. D-Mannose 6-phosphate <=> D-Fructose 6-phosphate (R00772, EC 5.3.1.8). Catalysed by mannose-6-phosphate isomerase: CYPRO_2061; glucose/mannose-6-phosphate isomerase: CYPRO_2710.
(2) D-Mannose 6-phosphate <=> D-Mannose 1-phosphate (R01818, EC 5.4.2.8). Catalysed by phosphomannomutase: CYPRO_0896.
(3) D-Mannose 1-phosphate => GDP-mannose. GTP + D-Mannose 1-phosphate <=> Diphosphate + GDP-mannose (R00885, EC 2.7.7.13). Catalysed by mannose-1-phosphate guanylyltransferase: CYPRO_2799.

[UDP-GlcA/GalA biosynthesis, UDP-Glc => UDP-GlcA => UDP-GalA (module M00999, complete in this genome)]
(1) UDP-glucose => UDP-glucuronate. UDP-glucose + H2O + 2 NAD+ <=> UDP-glucuronate + 2 NADH + 2 H+ (R00286, EC 1.1.1.22). Catalysed by UDPglucose 6-dehydrogenase: CYPRO_2411.
(2) UDP-glucuronate <=> UDP-D-galacturonate (R01385, EC 5.1.3.6). Catalysed by UDP-glucuronate 4-epimerase: CYPRO_1157.

[UDP-MurNAc biosynthesis, Fru-6P => UDP-MurNAc (module M00995, partly present)]
(1) D-Fructose 6-phosphate => D-Glucosamine 6-phosphate. L-Glutamine + D-Fructose 6-phosphate <=> L-Glutamate + D-Glucosamine 6-phosphate (R00768, EC 2.6.1.16). Catalysed by glutamine---fructose-6-phosphate transaminase (isomerizing): CYPRO_0247.
(2) D-Glucosamine 6-phosphate => alpha-D-Glucosamine 1-phosphate. Reaction R02060. No gene is listed for this step.
(3) alpha-D-Glucosamine 1-phosphate => N-Acetyl-alpha-D-glucosamine 1-phosphate. Reaction R05332. No gene is listed for this step.
(4) N-Acetyl-alpha-D-glucosamine 1-phosphate => UDP-N-acetyl-alpha-D-glucosamine. Reaction R00416. No gene is listed for this step.
(5) UDP-N-acetyl-alpha-D-glucosamine => UDP-N-acetyl-3-(1-carboxyvinyl)-D-glucosamine. Phosphoenolpyruvate + UDP-N-acetyl-alpha-D-glucosamine <=> UDP-N-acetyl-3-(1-carboxyvinyl)-D-glucosamine + Orthophosphate (R00660, EC 2.5.1.7). Catalysed by UDP-N-acetylglucosamine 1-carboxyvinyltransferase: CYPRO_2264.
(6) UDP-N-acetyl-3-(1-carboxyvinyl)-D-glucosamine => UDP-N-acetylmuramate. UDP-N-acetylmuramate + NAD+ <=> UDP-N-acetyl-3-(1-carboxyvinyl)-D-glucosamine + NADH + H+ (R03191, EC 1.3.1.98). Catalysed by UDP-N-acetylmuramate dehydrogenase: CYPRO_2306. Alternatively: UDP-N-acetylmuramate + NADP+ <=> UDP-N-acetyl-3-(1-carboxyvinyl)-D-glucosamine + NADPH + H+ (R03192, EC 1.3.1.98). Catalysed by UDP-N-acetylmuramate dehydrogenase: CYPRO_2306.

[UDP-ManNAc3NAcA biosynthesis, UDP-GlcNAc => UDP-ManNAc3NAcA (module M01035, partly present)]
(1) UDP-N-acetyl-alpha-D-glucosamine => UDP-N-acetyl-2-amino-2-deoxy-D-glucuronate. UDP-N-acetyl-alpha-D-glucosamine + 2 NAD+ + H2O <=> UDP-N-acetyl-2-amino-2-deoxy-D-glucuronate + 2 NADH + 2 H+ (R00421, EC 1.1.1.136). Catalysed by UDP-N-acetyl-D-glucosamine/UDP-N-acetyl-D-galactosamine dehydrogenase: CYPRO_2467.
(2) UDP-N-acetyl-2-amino-2-deoxy-D-glucuronate => UDP-2-acetamido-2-deoxy-alpha-D-ribo-hex-3-uluronate. UDP-N-acetyl-2-amino-2-deoxy-D-glucuronate + NAD+ <=> UDP-2-acetamido-2-deoxy-alpha-D-ribo-hex-3-uluronate + NADH + H+ (R10140, EC 1.1.1.335). Catalysed by UDP-N-acetyl-2-amino-2-deoxyglucuronate dehydrogenase: CYPRO_3324.
(3) UDP-2-acetamido-2-deoxy-alpha-D-ribo-hex-3-uluronate => UDP-2-acetamido-3-amino-2,3-dideoxy-alpha-D-glucuronate. Reaction R10141. No gene is listed for this step.
(4) UDP-2-acetamido-3-amino-2,3-dideoxy-alpha-D-glucuronate => UDP-2,3-diacetamido-2,3-dideoxy-alpha-D-glucuronate. Acetyl-CoA + UDP-2-acetamido-3-amino-2,3-dideoxy-alpha-D-glucuronate <=> CoA + UDP-2,3-diacetamido-2,3-dideoxy-alpha-D-glucuronate (R10100, EC 2.3.1.201). Catalysed by UDP-2-acetamido-3-amino-2,3-dideoxy-glucuronate N-acetyltransferase: CYPRO_3323.
(5) UDP-2,3-diacetamido-2,3-dideoxy-alpha-D-glucuronate <=> UDP-2,3-diacetamido-2,3-dideoxy-alpha-D-mannuronate (R09600, EC 5.1.3.23). Catalysed by UDP-GlcNAc3NAcA epimerase: CYPRO_2717.

[UDP-Glc biosynthesis, Glc => UDP-Glc (module M00549, partly present)]
(1) alpha-D-Glucose => alpha-D-Glucose 6-phosphate. ATP + alpha-D-Glucose <=> ADP + alpha-D-Glucose 6-phosphate (R01786, EC 2.7.1.2). Catalysed by glucokinase: CYPRO_0765. Alternatively: Polyphosphate + alpha-D-Glucose <=> Polyphosphate + alpha-D-Glucose 6-phosphate (R02189, EC 2.7.1.63). Catalysed by polyphosphate glucokinase: CYPRO_0632.
(2) alpha-D-Glucose 6-phosphate => D-Glucose 1-phosphate. D-Glucose 1-phosphate <=> alpha-D-Glucose 6-phosphate (R00959, EC 5.4.2.2). Catalysed by phosphoglucomutase: CYPRO_1891.
(3) D-Glucose 1-phosphate => UDP-glucose. Reaction R00289. No gene is listed for this step.

[Further reactions]
* D-glycero-beta-D-manno-Heptose 1,7-bisphosphate => D-glycero-beta-D-manno-Heptose 1-phosphate. D-glycero-beta-D-manno-Heptose 1,7-bisphosphate + H2O <=> D-glycero-beta-D-manno-Heptose 1-phosphate + Orthophosphate (R05647, EC 3.1.3.82). Catalysed by D-glycero-D-manno-heptose 1,7-bisphosphate phosphatase: CYPRO_0239.
* D-glycero-alpha-D-manno-Heptose 1,7-bisphosphate => D-glycero-alpha-D-manno-Heptose 1-phosphate. D-glycero-alpha-D-manno-Heptose 1,7-bisphosphate + H2O <=> D-glycero-alpha-D-manno-Heptose 1-phosphate + Orthophosphate (R09771, EC 3.1.3.83). Catalysed by D-glycero-D-manno-heptose 1,7-bisphosphate phosphatase: CYPRO_0239.
* UDP-N-acetyl-D-galactosamine => UDP-N-acetyl-D-galactosaminuronic acid. UDP-N-acetyl-D-galactosamine + 2 NAD+ + H2O <=> UDP-N-acetyl-D-galactosaminuronic acid + 2 NADH + 2 H+ (R06894, EC 1.1.1.-). Catalysed by UDP-N-acetyl-D-glucosamine/UDP-N-acetyl-D-galactosamine dehydrogenase: CYPRO_2467.
* 1,6-Anhydro-N-acetyl-beta-muramate => N-Acetylmuramic acid 6-phosphate. ATP + 1,6-Anhydro-N-acetyl-beta-muramate + H2O <=> ADP + N-Acetylmuramic acid 6-phosphate (R12755, EC 2.7.1.170). Catalysed by anhydro-N-acetylmuramic acid kinase: CYPRO_1398.
* GDP-4-dehydro-6-deoxy-D-mannose => GDP-L-fucose. GDP-L-fucose + NADP+ <=> GDP-4-dehydro-6-deoxy-D-mannose + NADPH + H+ (R05692, EC 1.1.1.271). Catalysed by GDP-L-fucose synthase: CYPRO_2408.
* UDP-N-acetyl-alpha-D-glucosamine <=> UDP-N-acetyl-D-mannosamine (R00420, EC 5.1.3.14). Catalysed by UDP-N-acetylglucosamine 2-epimerase (non-hydrolysing): CYPRO_0446.
* UDP-glucose <=> UDP-alpha-D-galactose (R00291, EC 5.1.3.2). Catalysed by UDP-glucose 4-epimerase: CYPRO_1991, CYPRO_2453.
* D-Glucose 1-phosphate => ADP-glucose. ATP + D-Glucose 1-phosphate <=> Diphosphate + ADP-glucose (R00948, EC 2.7.7.27). Catalysed by glucose-1-phosphate adenylyltransferase: CYPRO_1192.
* GDP-mannose <=> GDP-L-galactose (R00889, EC 5.1.3.18). Catalysed by GDP-D-mannose 3', 5'-epimerase: CYPRO_2424.
* GDP-mannose <=> GDP-L-gulose (R07672, EC 5.1.3.18). Catalysed by GDP-D-mannose 3', 5'-epimerase: CYPRO_2424.
* alpha-D-Glucose 6-phosphate <=> D-Fructose 6-phosphate (R13199, EC 5.3.1.9). Catalysed by glucose-6-phosphate isomerase: CYPRO_2286; glucose/mannose-6-phosphate isomerase: CYPRO_2710.
* D-Fructose => D-Fructose 6-phosphate. ATP + D-Fructose <=> ADP + D-Fructose 6-phosphate (R00760, EC 2.7.1.4). Catalysed by fructokinase: CYPRO_2347.

[Modules complete in this genome]
* dTDP-L-Rha biosynthesis, Glc-1P => dTDP-L-Rha (M00793)
* UDP-GlcA/GalA biosynthesis, UDP-Glc => UDP-GlcA => UDP-GalA (M00999)
* GDP-Man biosynthesis, Fru-6P => GDP-Man (M01000)
